biotin biosynthesis from 8-amino-7-oxononanoate I in an organism or community that the file does not name
Subsystem of ecoli_k12 (kshitijtandon/fisabio-gapseq-workshop), a genome-scale metabolic model of an organism or community that the file does not name. It holds 3 reactions and 3 genes.

1. S-Adenosyl-L-methionine:8-amino-7-oxononanoate aminotransferase (rxn02312_c0), EC 2.6.1.62
   S-Adenosyl-L-methionine + 8-Amino-7-oxononanoate <=> 7-8-Diaminononanoate + S-Adenosyl-4-methylthio-2-oxobutanoate  (cytosol)
   Genes: NP_415295.1
   KEGG R03231; MetaNetX MNXR95806

2. 7,8-Diaminononanoate:carbon-dioxide cyclo-ligase (rxn02277_c0), EC 6.3.3.3
   CO2 + ATP + 7-8-Diaminononanoate => Phosphate + 3 H+ + ADP + Dethiobiotin  (cytosol)
   Genes: NP_415299.1
   KEGG R03182; MetaNetX MNXR97180

3. Dethiobiotin:sulfur sulfurtransferase (rxn05927_c0), EC 2.8.1.6
   2 S-Adenosyl-L-methionine + Dethiobiotin + 2 Reducedferredoxin + S => 2 L-Methionine + BIOT + 2 5'-Deoxyadenosine + 2 Oxidizedferredoxin  (cytosol)
   Genes: NP_415296.1

Genes: NP_415299.1, NP_415295.1, NP_415296.1